Cardiolipin Biosynthesis CL(i-12:0/14:0/18:2(9Z,11Z)/21:0) (SMP0309956)

Organism: Mus musculus
Category: Metabolite Pathway / Metabolic

Summary
Cardiolipin (CL) is an important component of the inner mitochondrial membrane where it constitutes about 20% of the total lipid composition. It is essential for the optimal function of numerous enzymes that are involved in mitochondrial energy metabolism (Wikipedia). Cardiolipin biosynthesis occurs mainly in the mitochondria, but there also exists an alternative synthesis route for CDP-diacylglycerol that takes place in the endoplasmic reticulum. This second route may supplement this pathway. All membrane-localized enzymes are coloured dark green in the image. First, dihydroxyacetone phosphate (or glycerone phosphate) from glycolysis is used by the cytosolic enzyme glycerol-3-phosphate dehydrogenase [NAD(+)] to synthesize sn-glycerol 3-phosphate. Second, the mitochondrial outer membrane enzyme glycerol-3-phosphate acyltransferase esterifies an acyl-group to the sn-1 position of sn-glycerol 3-phosphate to form 1-acyl-sn-glycerol 3-phosphate (lysophosphatidic acid or LPA). Third, the enzyme 1-acyl-sn-glycerol-3-phosphate acyltransferase converts LPA into phosphatidic acid (PA or 1,2-diacyl-sn-glycerol 3-phosphate) by esterifying an acyl-group to the sn-2 position of the glycerol backbone. PA is then transferred to the inner mitochondrial membrane to continue cardiolipin synthesis. Fourth, magnesium-dependent phosphatidate cytidylyltransferase catalyzes the conversion of PA into CDP-diacylglycerol. Fifth, CDP-diacylglycerol--glycerol-3-phosphate 3-phosphatidyltransferase synthesizes phosphatidylglycerophosphate (PGP). Sixth, phosphatidylglycerophosphatase and protein-tyrosine phosphatase dephosphorylates PGP to form phosphatidylglycerol (PG). Last, cardiolipin synthase catalyzes the synthesis of cardiolipin by transferring a phosphatidyl group from a second CDP-diacylglycerol to PG. It requires a divalent metal cation cofactor.

References
PMID 3027100, PMID 3755721, PMID 3015943, PMID 1721057, PMID 16682971, PMID 16141072